A KEGG organism pathway
Organism: Chlamydia trachomatis L2b/UCH-2 (Prokaryotes > Bacteria > Chlamydiota > Chlamydia)
Derived from the reference map by orthology, which does not show that the pathway is active here.

Reaction sequence 1 (genes listed for only part of it):
1. D-Glucose 1-phosphate => UDP-glucose. Reaction R00289. No gene is listed for this step.
2. UDP-glucose => Amylose. Reaction R00292. No gene is listed for this step.
3. From the substrate of step 1: D-Glucose 1-phosphate => ADP-glucose. ATP + D-Glucose 1-phosphate <=> Diphosphate + ADP-glucose (R00948, EC 2.7.7.27). Catalysed by glucose-1-phosphate adenylyltransferase: L2BUCH2_00513.
4. ADP-glucose => Amylose. ADP-glucose + Amylose <=> ADP + Amylose (R02421, EC 2.4.1.21). Catalysed by starch synthase: L2BUCH2_00846.
5. Amylose <=> Starch (R02110, EC 2.4.1.18). Catalysed by 1,4-alpha-glucan branching enzyme: L2BUCH2_00925.

Further reactions:
- Starch => Maltodextrin. Starch + n H2O <=> (n+1) Maltodextrin (R11261, EC 3.2.1.68). Catalysed by isoamylase: L2BUCH2_00044.
- Starch => D-Glucose 1-phosphate. Starch + Orthophosphate <=> Amylose + D-Glucose 1-phosphate (R02111, EC 2.4.1.1). Catalysed by glycogen phosphorylase: L2BUCH2_00253; 4-alpha-glucanotransferase: L2BUCH2_00088.
- D-Glucose 6-phosphate <=> D-Fructose 6-phosphate (R00771, EC 5.3.1.9). Catalysed by glucose-6-phosphate isomerase: L2BUCH2_00391.
- Maltose => D-Glucose + Amylose. Amylose + n D-Glucose <=> n Maltose (R05196, EC 2.4.1.25). Catalysed by 4-alpha-glucanotransferase: L2BUCH2_00088.

The pathway described above: Starch and sucrose metabolism - Chlamydia trachomatis L2b/UCH-2
KEGG pathway ctru00500
Class: Metabolism > Carbohydrate metabolism

Modules complete in this genome:
- Glycogen biosynthesis, glucose-1P => glycogen/starch (M00854)
